One subsystem of blankName (saracardoso/Metabolic_Models), a genome-scale metabolic model of Homo sapiens: 13 reactions and 29 genes.

1. MAR04537, EC 1.14.16.4
   O2 + tetrahydrobiopterin + tryptophan → 4alpha-hydroxytetrahydrobiopterin + 5-hydroxy-L-tryptophan  (cytosol)
   Genes: TPH1 or TPH2

2. MAR04545, EC 4.1.1.28
   5-hydroxy-L-tryptophan + H+ → CO2 + serotonin  (cytosol)
   Genes: DDC
   Evidence: PMID 11513473

3. MAR04546, EC 2.3.1.87
   acetyl-CoA + serotonin → CoA + H+ + N-acetyl-serotonin  (cytosol)
   Genes: AANAT

4. MAR04547, EC 2.1.1.4
   N-acetyl-serotonin + SAM → H+ + melatonin + SAH  (cytosol)
   Genes: ASMT

5. MAR04548, EC 1.14.14.1
   6-hydroxymelatonin + H+ ⇌ hydroxide + melatonin  (cytosol)
   Genes: CYP1B1 or CYP1A1 or CYP1A2
   Evidence: PMID 12044950

6. MAR04552
   hydroxide + melatonin → melatonin radical  (cytosol)
   Evidence: PMID 12044950 Closed in the default model.

7. MAR04550, EC 1.13.11.52
   melatonin + O2 → formyl-N-acetyl-5-methoxykynurenamine  (cytosol)
   Genes: IDO1 or IDO2
   Evidence: PMID 12044950, 12044950 Closed in the default model.

8. MAR04558, EC 1.4.3.4
   H2O + O2 + serotonin → 5-hydroxyindoleacetaldehyde + H+ + H2O2 + NH3  (cytosol)
   Genes: MAOB or MAOA

9. MAR04559, EC 1.2.1.3
   5-hydroxyindoleacetaldehyde + H2O + NAD+ → 5-hydroxyindoleacetate + 2 H+ + NADH  (cytosol)
   Genes: ALDH3A2 or ALDH2 or ALDH1B1 or ALDH9A1 or ALDH7A1
   Evidence: PMID 8155713, 8605195

10. MAR04560, EC 1.2.3.1
   5-hydroxyindoleacetaldehyde + H2O + O2 → 5-hydroxyindoleacetate + H+ + H2O2  (cytosol)
   Genes: AOX1
   Evidence: PMID 11569919, 16143537 Closed in the default model.

11. MAR04561, EC 1.1.1.1
   5-hydroxyindoleacetaldehyde + H+ + NADPH ⇌ 5-hydroxytryptophol + NADP+  (cytosol)
   Genes: ADHFE1 or ADH6 or ADH1A or ADH7 or ADH1B or ADH5 or ADH4 or ADH1C
   Evidence: PMID 10336614, 10336614, 10336614

12. MAR04563, EC 2.1.1.6
   5-hydroxytryptophol + SAM → 5-methoxytryptophol + H+ + SAH  (cytosol)
   Genes: COMT or LRRC51 or TOMT
   Evidence: PMID 7743212, 11821057

13. MAR04553
   cyclic-3-hydroxymelatonin + H2O → hydroxide + melatonin radical  (cytosol)
   Evidence: PMID 12044950 Closed in the default model.

Genes: TPH1, TPH2, DDC, AANAT, ASMT, CYP1B1, CYP1A1, CYP1A2, IDO1, IDO2, MAOB, MAOA, ALDH3A2, ALDH2, ALDH1B1, ALDH9A1, ALDH7A1, AOX1, ADHFE1, ADH6, ADH1A, ADH7, ADH1B, ADH5, ADH4, ADH1C, COMT, LRRC51, TOMT

Subsystem: Serotonin and melatonin biosynthesis